One subsystem of Shigella flexneri 2a str. 2457T (cnapy-org/metabolic-pathway-maps), a genome-scale metabolic model of Shigella flexneri 2a str. 2457T: 224 reactions and 22 genes (part 2 of 2).

reaction | equation | compartment | EC | gene rule | PMID
Acyl-(acyl carrier protein):phosphate acyltransferase (C16:1) | H+ + Cis-hexadec-9-enoyl-[acyl-carrier protein] (n-C16:1) + Phosphate => Acyl carrier protein + Hexadecanoyl-phosphate (n-C16:1) | cytosol | - | acpP [S1178] and plsX [S1174] | -
Acylphosphatase (C16:1) | H2O + Hexadecanoyl-phosphate (n-C16:1) => 2 H+ + Hexadecenoate (n-C16:1) + Phosphate | cytosol | - | S1036 | -
2-acyl-glycerophospho-ethanolamine acyltransferase (n-C16:1) | 2-Acyl-sn-glycero-3-phosphoethanolamine (n-C16:1) + ATP + Hexadecenoate (n-C16:1) => AMP + Phosphatidylethanolamine (dihexadec-9enoyl, n-C16:1) + Diphosphate | cytosol | - | aas [S3044] | -
2-acyl-glycerophospho-glycerol acyltransferase (n-C16:1) | 2-Acyl-sn-glycero-3-phosphoglycerol (n-C16:1) + ATP + Hexadecenoate (n-C16:1) => AMP + Phosphatidylglycerol (dihexadec-9-enoyl, n-C16:1) + Diphosphate | cytosol | - | aas [S3044] | -
Acyl-(acyl carrier protein):phosphate acyltransferase (C18:0) | H+ + Octadecanoyl-ACP (n-C18:0ACP) + Phosphate => Acyl carrier protein + Octadecanoyl-phosphate (n-C18:0) | cytosol | - | acpP [S1178] and plsX [S1174] | -
Acylphosphatase (C18:0) | H2O + Octadecanoyl-phosphate (n-C18:0) => 2 H+ + Octadecanoate (n-C18:0) + Phosphate | cytosol | - | S1036 | -
2-acyl-glycerophospho-ethanolamine acyltransferase (n-C18:0) | 2-Acyl-sn-glycero-3-phosphoethanolamine (n-C18:0) + ATP + Octadecanoate (n-C18:0) => AMP + Phosphatidylethanolamine (dioctadecanoyl, n-C18:0) + Diphosphate | cytosol | 2.3.1.40 | aas [S3044] | -
2-acyl-glycerophospho-glycerol acyltransferase (n-C18:0) | 2-Acyl-sn-glycero-3-phosphoglycerol (n-C18:0) + ATP + Octadecanoate (n-C18:0) => AMP + Phosphatidylglycerol (dioctadecanoyl, n-C18:0) + Diphosphate | cytosol | - | aas [S3044] | -
Acyl-(acyl carrier protein):phosphate acyltransferase (C18:1) | H+ + Cis-octadec-11-enoyl-[acyl-carrier protein] (n-C18:1) + Phosphate => Acyl carrier protein + Octadecanoyl-phosphate (n-C18:1) | cytosol | - | acpP [S1178] and plsX [S1174] | -
Acylphosphatase (C18:1) | H2O + Octadecanoyl-phosphate (n-C18:1) => 2 H+ + Octadecenoate (n-C18:1) + Phosphate | cytosol | - | S1036 | -
2-acyl-glycerophospho-ethanolamine acyltransferase (n-C18:1) | 2-Acyl-sn-glycero-3-phosphoethanolamine (n-C18:1) + ATP + Octadecenoate (n-C18:1) => AMP + Phosphatidylethanolamine (dioctadec-11-enoyl, n-C18:1) + Diphosphate | cytosol | - | aas [S3044] | -
2-acyl-glycerophospho-glycerol acyltransferase (n-C18:1) | 2-Acyl-sn-glycero-3-phosphoglycerol (n-C18:1) + ATP + Octadecenoate (n-C18:1) => AMP + Phosphatidylglycerol (dioctadec-11-enoyl, n-C18:1) + Diphosphate | cytosol | - | aas [S3044] | -
Glycerophosphodiester phosphodiesterase (Glycerophosphocholine) | Sn-Glycero-3-phosphocholine + H2O => Choline + Glycerol 3-phosphate + H+ | cytosol | 3.1.4.2, 3.1.4.46 | ugpQ [S4296] | -
Glycerophosphodiester phosphodiesterase (Glycerophosphocholine) | Sn-Glycero-3-phosphocholine + H2O => Choline + Glycerol 3-phosphate + H+ | periplasm | 3.1.4.2, 3.1.4.46 | glpQ [S2454] | -
Glycerophosphodiester phosphodiesterase (Glycerophosphoethanolamine) | Sn-Glycero-3-phosphoethanolamine + H2O => Ethanolamine + Glycerol 3-phosphate + H+ | periplasm | 3.1.4.2, 3.1.4.46 | glpQ [S2454] | -
Glycerophosphodiester phosphodiesterase (Glycerophosphoserine) | Glycerophosphoserine + H2O => Glycerol 3-phosphate + H+ + L-Serine | cytosol | 3.1.4.46 | ugpQ [S4296] | -
Glycerophosphodiester phosphodiesterase (Glycerophosphoserine) | Glycerophosphoserine + H2O => Glycerol 3-phosphate + H+ + L-Serine | periplasm | 3.1.4.46 | glpQ [S2454] | -
Glycerophosphodiester phosphodiesterase (Glycerophosphoglycerol) | Glycerophosphoglycerol + H2O => Glycerol 3-phosphate + Glycerol + H+ | periplasm | 3.1.4.46 | glpQ [S2454] | -
Cardiolipin synthase (periplasmic, n-C12:0) | 2 Phosphatidylglycerol (didodecanoyl, n-C12:0) <=> Cardiolipin (tetradodecanoyl, n-C12:0) + Glycerol | periplasm | - | ybhO [S0780] or cls [S1336] | -
Cardiolipin hydrolase (periplasm, n-C12:0) | Cardiolipin (tetradodecanoyl, n-C12:0) + H2O => H+ + 1,2-didodecanoyl-sn-glycerol 3-phosphate + Phosphatidylglycerol (didodecanoyl, n-C12:0) | periplasm | - | - | -
Phosphatidate phosphatase (periplasmic, n-C12:0) | H2O + 1,2-didodecanoyl-sn-glycerol 3-phosphate => 1,2-Diacyl-sn-glycerol (didodecanoyl, n-C12:0) + Phosphate | periplasm | - | pgpB [S1365] | -
Phospholipase A1 (phosphatidate, n-C12:0) (periplasm) | H2O + 1,2-didodecanoyl-sn-glycerol 3-phosphate => 2-dodecanoyl-sn-glycerol 3-phosphate + Dodecanoate (n-C12:0) | periplasm | 3.1.1.32 | pldA [S3856] | -
Phospholipase A2 (phosphatidate, n-C12:0) (periplasm) | H2O + 1,2-didodecanoyl-sn-glycerol 3-phosphate => 1-dodecanoyl-sn-glycerol 3-phosphate + Dodecanoate (n-C12:0) + H+ | periplasm | 3.1.1.4 | pldA [S3856] | -
Phospholipase A1 (phosphatidylglycerol, n-C12:0) (periplasm) | H2O + Phosphatidylglycerol (didodecanoyl, n-C12:0) => 2-Acyl-sn-glycero-3-phosphoglycerol (n-C12:0) + Dodecanoate (n-C12:0) + H+ | periplasm | - | pldA [S3856] | -
Phospholipase A2 (phosphatidylglycerol, n-C12:0) (periplasm) | H2O + Phosphatidylglycerol (didodecanoyl, n-C12:0) => 1-Acyl-sn-glycero-3-phosphoglycerol (n-C12:0) + Dodecanoate (n-C12:0) + H+ | periplasm | - | pldA [S3856] | -
Cardiolipin synthase (periplasmic, n-C14:0) | 2 Phosphatidylglycerol (ditetradecanoyl, n-C14:0) <=> Cardiolipin (tetratetradecanoyl, n-C14:0) + Glycerol | periplasm | - | cls [S1336] or ybhO [S0780] | -
Cardiolipin hydrolase (periplasm, n-C14:0) | Cardiolipin (tetratetradecanoyl, n-C14:0) + H2O => H+ + 1,2-ditetradecanoyl-sn-glycerol 3-phosphate + Phosphatidylglycerol (ditetradecanoyl, n-C14:0) | periplasm | - | - | -
Phosphatidate phosphatase (periplasmic, n-C14:0) | H2O + 1,2-ditetradecanoyl-sn-glycerol 3-phosphate => 1,2-Diacyl-sn-glycerol (ditetradecanoyl, n-C14:0) + Phosphate | periplasm | - | pgpB [S1365] | -
Phospholipase A1 (phosphatidate, n-C14:0) (periplasm) | H2O + 1,2-ditetradecanoyl-sn-glycerol 3-phosphate => 2-tetradecanoyl-sn-glycerol 3-phosphate + Tetradecanoate (n-C14:0) | periplasm | 3.1.1.32 | pldA [S3856] | -
Phospholipase A2 (phosphatidate, n-C14:0) (periplasm) | H2O + 1,2-ditetradecanoyl-sn-glycerol 3-phosphate => 1-tetradecanoyl-sn-glycerol 3-phosphate + H+ + Tetradecanoate (n-C14:0) | periplasm | 3.1.1.4 | pldA [S3856] | -
Phospholipase A1 (phosphatidylglycerol, n-C14:0) (periplasm) | H2O + Phosphatidylglycerol (ditetradecanoyl, n-C14:0) => 2-Acyl-sn-glycero-3-phosphoglycerol (n-C14:0) + H+ + Tetradecanoate (n-C14:0) | periplasm | - | pldA [S3856] | -
Phospholipase A2 (phosphatidylglycerol, n-C14:0) (periplasm) | H2O + Phosphatidylglycerol (ditetradecanoyl, n-C14:0) => 1-Acyl-sn-glycero-3-phosphoglycerol (n-C14:0) + H+ + Tetradecanoate (n-C14:0) | periplasm | - | pldA [S3856] | -
Cardiolipin synthase (periplasmic, n-C14:1) | 2 Phosphatidylglycerol (ditetradec-7-enoyl, n-C14:1) <=> Cardiolipin (tetratetradec-7-enoyl, n-C14:1) + Glycerol | periplasm | - | ybhO [S0780] or cls [S1336] | -
Cardiolipin hydrolase (periplasm, n-C14:1) | Cardiolipin (tetratetradec-7-enoyl, n-C14:1) + H2O => H+ + 1,2-ditetradec-7-enoyl-sn-glycerol 3-phosphate + Phosphatidylglycerol (ditetradec-7-enoyl, n-C14:1) | periplasm | - | - | -
Phosphatidate phosphatase (periplasmic, n-C14:1) | H2O + 1,2-ditetradec-7-enoyl-sn-glycerol 3-phosphate => 1,2-Diacyl-sn-glycerol (ditetradec-7-enoyl, n-C14:1) + Phosphate | periplasm | - | pgpB [S1365] | -
Phospholipase A1 (phosphatidate, n-C14:1) (periplasm) | H2O + 1,2-ditetradec-7-enoyl-sn-glycerol 3-phosphate => 2-tetradec-7-enoyl-sn-glycerol 3-phosphate + Tetradecenoate (n-C14:1) | periplasm | 3.1.1.32 | pldA [S3856] | -
Phospholipase A2 (phosphatidate, n-C14:1) (periplasm) | H2O + 1,2-ditetradec-7-enoyl-sn-glycerol 3-phosphate => 1-tetradec-7-enoyl-sn-glycerol 3-phosphate + H+ + Tetradecenoate (n-C14:1) | periplasm | 3.1.1.4 | pldA [S3856] | -
Phospholipase A1 (phosphatidylglycerol, n-C14:1) (periplasm) | H2O + Phosphatidylglycerol (ditetradec-7-enoyl, n-C14:1) => 2-Acyl-sn-glycero-3-phosphoglycerol (n-C14:1) + H+ + Tetradecenoate (n-C14:1) | periplasm | - | pldA [S3856] | -
Phospholipase A2 (phosphatidylglycerol, n-C14:1) (periplasm) | H2O + Phosphatidylglycerol (ditetradec-7-enoyl, n-C14:1) => 1-Acyl-sn-glycero-3-phosphoglycerol (n-C14:1) + H+ + Tetradecenoate (n-C14:1) | periplasm | - | pldA [S3856] | -
Cardiolipin synthase (periplasmic, n-C16:0) | 2 Phosphatidylglycerol (dihexadecanoyl, n-C16:0) <=> Cardiolipin (tetrahexadecanoyl, n-C16:0) + Glycerol | periplasm | - | ybhO [S0780] or cls [S1336] | -
Cardiolipin hydrolase (periplasm, n-C16:0) | Cardiolipin (tetrahexadecanoyl, n-C16:0) + H2O => H+ + 1,2-dihexadecanoyl-sn-glycerol 3-phosphate + Phosphatidylglycerol (dihexadecanoyl, n-C16:0) | periplasm | - | - | -
Phosphatidate phosphatase (periplasmic, n-C16:0) | H2O + 1,2-dihexadecanoyl-sn-glycerol 3-phosphate => 1,2-Diacyl-sn-glycerol (dihexadecanoyl, n-C16:0) + Phosphate | periplasm | 3.1.3.4 | pgpB [S1365] | -
Phospholipase A1 (phosphatidate, n-C16:0) (periplasm) | H2O + 1,2-dihexadecanoyl-sn-glycerol 3-phosphate => 2-hexadecanoyl-sn-glycerol 3-phosphate + Hexadecanoate (n-C16:0) | periplasm | 3.1.1.32 | pldA [S3856] | -
Phospholipase A2 (phosphatidate, n-C16:0) (periplasm) | H2O + 1,2-dihexadecanoyl-sn-glycerol 3-phosphate => 1-hexadecanoyl-sn-glycerol 3-phosphate + H+ + Hexadecanoate (n-C16:0) | periplasm | 3.1.1.4 | pldA [S3856] | -
Phospholipase A1 (phosphatidylglycerol, n-C16:0) (periplasm) | H2O + Phosphatidylglycerol (dihexadecanoyl, n-C16:0) => 2-Acyl-sn-glycero-3-phosphoglycerol (n-C16:0) + H+ + Hexadecanoate (n-C16:0) | periplasm | - | pldA [S3856] | -
Phospholipase A2 (phosphatidylglycerol, n-C16:0) (periplasm) | H2O + Phosphatidylglycerol (dihexadecanoyl, n-C16:0) => 1-Acyl-sn-glycero-3-phosphoglycerol (n-C16:0) + H+ + Hexadecanoate (n-C16:0) | periplasm | - | pldA [S3856] | -
Cardiolipin synthase (periplasmic, n-C16:1) | 2 Phosphatidylglycerol (dihexadec-9-enoyl, n-C16:1) <=> Cardiolipin (tetrahexadec-9-enoyl, n-C16:1) + Glycerol | periplasm | - | cls [S1336] or ybhO [S0780] | -
Cardiolipin hydrolase (periplasm, n-C16:1) | Cardiolipin (tetrahexadec-9-enoyl, n-C16:1) + H2O => H+ + 1,2-dihexadec-9-enoyl-sn-glycerol 3-phosphate + Phosphatidylglycerol (dihexadec-9-enoyl, n-C16:1) | periplasm | - | - | -
Phosphatidate phosphatase (periplasmic, n-C16:1) | H2O + 1,2-dihexadec-9-enoyl-sn-glycerol 3-phosphate => 1,2-Diacyl-sn-glycerol (dihexadec-9-enoyl, n-C16:1) + Phosphate | periplasm | - | pgpB [S1365] | -
Phospholipase A1 (phosphatidate, n-C16:1) (periplasm) | H2O + 1,2-dihexadec-9-enoyl-sn-glycerol 3-phosphate => 2-hexadec-9-enoyl-sn-glycerol 3-phosphate + Hexadecenoate (n-C16:1) | periplasm | - | pldA [S3856] | -
Phospholipase A2 (phosphatidate, n-C16:1) (periplasm) | H2O + 1,2-dihexadec-9-enoyl-sn-glycerol 3-phosphate => 1-hexadec-9-enoyl-sn-glycerol 3-phosphate + H+ + Hexadecenoate (n-C16:1) | periplasm | - | pldA [S3856] | -
Phospholipase A1 (phosphatidylglycerol, n-C16:1) (periplasm) | H2O + Phosphatidylglycerol (dihexadec-9-enoyl, n-C16:1) => 2-Acyl-sn-glycero-3-phosphoglycerol (n-C16:1) + H+ + Hexadecenoate (n-C16:1) | periplasm | - | pldA [S3856] | -
Phospholipase A2 (phosphatidylglycerol, n-C16:1) (periplasm) | H2O + Phosphatidylglycerol (dihexadec-9-enoyl, n-C16:1) => 1-Acyl-sn-glycero-3-phosphoglycerol (n-C16:1) + H+ + Hexadecenoate (n-C16:1) | periplasm | - | pldA [S3856] | -
Cardiolipin synthase (periplasmic, n-C18:0) | 2 Phosphatidylglycerol (dioctadecanoyl, n-C18:0) <=> Cardiolipin (tetraoctadecanoyl, n-C18:0) + Glycerol | periplasm | - | ybhO [S0780] or cls [S1336] | -
Cardiolipin hydrolase (periplasm, n-C18:0) | Cardiolipin (tetraoctadecanoyl, n-C18:0) + H2O => H+ + 1,2-dioctadecanoyl-sn-glycerol 3-phosphate + Phosphatidylglycerol (dioctadecanoyl, n-C18:0) | periplasm | - | - | -
Phosphatidate phosphatase (periplasmic, n-C18:0) | H2O + 1,2-dioctadecanoyl-sn-glycerol 3-phosphate => 1,2-Diacyl-sn-glycerol (dioctadecanoyl, n-C18:0) + Phosphate | periplasm | - | pgpB [S1365] | -
Phospholipase A1 (phosphatidate, n-C18:0) (periplasm) | H2O + 1,2-dioctadecanoyl-sn-glycerol 3-phosphate => 2-octadecanoyl-sn-glycerol 3-phosphate + Octadecanoate (n-C18:0) | periplasm | 3.1.1.32 | pldA [S3856] | -
Phospholipase A2 (phosphatidate, n-C18:0) (periplasm) | H2O + 1,2-dioctadecanoyl-sn-glycerol 3-phosphate => 1-octadecanoyl-sn-glycerol 3-phosphate + H+ + Octadecanoate (n-C18:0) | periplasm | 3.1.1.4 | pldA [S3856] | -
Phospholipase A1 (phosphatidylglycerol, n-C18:0) (periplasm) | H2O + Phosphatidylglycerol (dioctadecanoyl, n-C18:0) => 2-Acyl-sn-glycero-3-phosphoglycerol (n-C18:0) + H+ + Octadecanoate (n-C18:0) | periplasm | - | pldA [S3856] | -
Phospholipase A2 (phosphatidylglycerol, n-C18:0) (periplasm) | H2O + Phosphatidylglycerol (dioctadecanoyl, n-C18:0) => 1-Acyl-sn-glycero-3-phosphoglycerol (n-C18:0) + H+ + Octadecanoate (n-C18:0) | periplasm | - | pldA [S3856] | -
Cardiolipin synthase (periplasmic, n-C18:1) | 2 Phosphatidylglycerol (dioctadec-11-enoyl, n-C18:1) <=> Cardiolipin (tetraoctadec-11-enoyl, n-C18:1) + Glycerol | periplasm | - | ybhO [S0780] or cls [S1336] | -
Cardiolipin hydrolase (periplasm, n-C18:1) | Cardiolipin (tetraoctadec-11-enoyl, n-C18:1) + H2O => H+ + 1,2-dioctadec-11-enoyl-sn-glycerol 3-phosphate + Phosphatidylglycerol (dioctadec-11-enoyl, n-C18:1) | periplasm | - | - | -
Phosphatidate phosphatase (periplasmic, n-C18:1) | H2O + 1,2-dioctadec-11-enoyl-sn-glycerol 3-phosphate => 1,2-Diacyl-sn-glycerol (dioctadec-11-enoyl, n-C18:1) + Phosphate | periplasm | - | pgpB [S1365] | -
Phospholipase A1 (phosphatidate, n-C18:1) (periplasm) | H2O + 1,2-dioctadec-11-enoyl-sn-glycerol 3-phosphate => 2-octadec-11-enoyl-sn-glycerol 3-phosphate + Octadecenoate (n-C18:1) | periplasm | - | pldA [S3856] | -
Phospholipase A2 (phosphatidate, n-C18:1) (periplasm) | H2O + 1,2-dioctadec-11-enoyl-sn-glycerol 3-phosphate => 1-octadec-11-enoyl-sn-glycerol 3-phosphate + H+ + Octadecenoate (n-C18:1) | periplasm | - | pldA [S3856] | -
Phospholipase A1 (phosphatidylglycerol, n-C18:1) (periplasm) | H2O + Phosphatidylglycerol (dioctadec-11-enoyl, n-C18:1) => 2-Acyl-sn-glycero-3-phosphoglycerol (n-C18:1) + H+ + Octadecenoate (n-C18:1) | periplasm | - | pldA [S3856] | -
Phospholipase A2 (phosphatidylglycerol, n-C18:1) (periplasm) | H2O + Phosphatidylglycerol (dioctadec-11-enoyl, n-C18:1) => 1-Acyl-sn-glycero-3-phosphoglycerol (n-C18:1) + H+ + Octadecenoate (n-C18:1) | periplasm | - | pldA [S3856] | -
Glycerophosphodiester phosphodiesterase (Glycerophosphoinositol) | Sn-Glycero-3-phospho-1-inositol + H2O => Glycerol 3-phosphate + H+ + Myo-Inositol | cytosol | 3.1.4.44 | ugpQ [S4296] | -
Glycerophosphodiester phosphodiesterase (Glycerophosphoinositol) | Sn-Glycero-3-phospho-1-inositol + H2O => Glycerol 3-phosphate + H+ + Myo-Inositol | periplasm | 3.1.4.44 | glpQ [S2454] | -
Lysophospholipase L2 (2-acylglycerophosphotidate, n-C12:0) | 2-dodecanoyl-sn-glycerol 3-phosphate + H2O => Dodecanoate (n-C12:0) + Glycerol 3-phosphate + 2 H+ | cytosol | 3.1.1.5 | pldB [S3852] | -
Lysophospholipase L2 (2-acylglycerophosphotidate, n-C14:0) | 2-tetradecanoyl-sn-glycerol 3-phosphate + H2O => Glycerol 3-phosphate + 2 H+ + Tetradecanoate (n-C14:0) | cytosol | 3.1.1.5 | pldB [S3852] | -
Lysophospholipase L2 (2-acylglycerophosphotidate, n-C14:1) | 2-tetradec-7-enoyl-sn-glycerol 3-phosphate + H2O => Glycerol 3-phosphate + 2 H+ + Tetradecenoate (n-C14:1) | cytosol | 3.1.1.5 | pldB [S3852] | -
Lysophospholipase L2 (2-acylglycerophosphotidate, n-C16:0) | 2-hexadecanoyl-sn-glycerol 3-phosphate + H2O => Glycerol 3-phosphate + 2 H+ + Hexadecanoate (n-C16:0) | cytosol | 3.1.1.5 | pldB [S3852] | -
Lysophospholipase L2 (2-acylglycerophosphotidate, n-C16:1) | 2-hexadec-9-enoyl-sn-glycerol 3-phosphate + H2O => Glycerol 3-phosphate + 2 H+ + Hexadecenoate (n-C16:1) | cytosol | - | pldB [S3852] | -
Lysophospholipase L2 (2-acylglycerophosphotidate, n-C18:0) | 2-octadecanoyl-sn-glycerol 3-phosphate + H2O => Glycerol 3-phosphate + 2 H+ + Octadecanoate (n-C18:0) | cytosol | 3.1.1.5 | pldB [S3852] | -
Lysophospholipase L2 (2-acylglycerophosphotidate, n-C18:1) | 2-octadec-11-enoyl-sn-glycerol 3-phosphate + H2O => Glycerol 3-phosphate + 2 H+ + Octadecenoate (n-C18:1) | cytosol | - | pldB [S3852] | -
Lysophospholipase L2 (2-acylglycerophosphoethanolamine, n-C12:0) | 2-Acyl-sn-glycero-3-phosphoethanolamine (n-C12:0) + H2O => Dodecanoate (n-C12:0) + Sn-Glycero-3-phosphoethanolamine + H+ | cytosol | - | pldB [S3852] | -
Lysophospholipase L2 (2-acylglycerophosphoethanolamine, n-C14:0) | 2-Acyl-sn-glycero-3-phosphoethanolamine (n-C14:0) + H2O => Sn-Glycero-3-phosphoethanolamine + H+ + Tetradecanoate (n-C14:0) | cytosol | - | pldB [S3852] | -
Lysophospholipase L2 (2-acylglycerophosphoethanolamine, n-C14:1) | 2-Acyl-sn-glycero-3-phosphoethanolamine (n-C14:1) + H2O => Sn-Glycero-3-phosphoethanolamine + H+ + Tetradecenoate (n-C14:1) | cytosol | - | pldB [S3852] | -
Lysophospholipase L2 (2-acylglycerophosphoethanolamine, n-C16:0) | 2-Acyl-sn-glycero-3-phosphoethanolamine (n-C16:0) + H2O => Sn-Glycero-3-phosphoethanolamine + H+ + Hexadecanoate (n-C16:0) | cytosol | 3.1.1.5 | pldB [S3852] | -
Lysophospholipase L2 (2-acylglycerophosphoethanolamine, n-C16:1) | 2-Acyl-sn-glycero-3-phosphoethanolamine (n-C16:1) + H2O => Sn-Glycero-3-phosphoethanolamine + H+ + Hexadecenoate (n-C16:1) | cytosol | - | pldB [S3852] | -
Lysophospholipase L2 (2-acylglycerophosphoethanolamine, n-C18:0) | 2-Acyl-sn-glycero-3-phosphoethanolamine (n-C18:0) + H2O => Sn-Glycero-3-phosphoethanolamine + H+ + Octadecanoate (n-C18:0) | cytosol | 3.1.1.5 | pldB [S3852] | -
Lysophospholipase L2 (2-acylglycerophosphoethanolamine, n-C18:1) | 2-Acyl-sn-glycero-3-phosphoethanolamine (n-C18:1) + H2O => Sn-Glycero-3-phosphoethanolamine + H+ + Octadecenoate (n-C18:1) | cytosol | - | pldB [S3852] | -
Lysophospholipase L2 (2-acylglycerophosphoglycerol, n-C12:0) | 2-Acyl-sn-glycero-3-phosphoglycerol (n-C12:0) + H2O => Dodecanoate (n-C12:0) + Glycerophosphoglycerol + H+ | cytosol | - | pldB [S3852] | -
Lysophospholipase L2 (2-acylglycerophosphoglycerol, n-C14:0) | 2-Acyl-sn-glycero-3-phosphoglycerol (n-C14:0) + H2O => Glycerophosphoglycerol + H+ + Tetradecanoate (n-C14:0) | cytosol | - | pldB [S3852] | -
Lysophospholipase L2 (2-acylglycerophosphoglycerol, n-C14:1) | 2-Acyl-sn-glycero-3-phosphoglycerol (n-C14:1) + H2O => Glycerophosphoglycerol + H+ + Tetradecenoate (n-C14:1) | cytosol | - | pldB [S3852] | -
Lysophospholipase L2 (2-acylglycerophosphoglycerol, n-C16:0) | 2-Acyl-sn-glycero-3-phosphoglycerol (n-C16:0) + H2O => Glycerophosphoglycerol + H+ + Hexadecanoate (n-C16:0) | cytosol | - | pldB [S3852] | -
Lysophospholipase L2 (2-acylglycerophosphoglycerol, n-C16:1) | 2-Acyl-sn-glycero-3-phosphoglycerol (n-C16:1) + H2O => Glycerophosphoglycerol + H+ + Hexadecenoate (n-C16:1) | cytosol | - | pldB [S3852] | -
Lysophospholipase L2 (2-acylglycerophosphoglycerol, n-C18:0) | 2-Acyl-sn-glycero-3-phosphoglycerol (n-C18:0) + H2O => Glycerophosphoglycerol + H+ + Octadecanoate (n-C18:0) | cytosol | - | pldB [S3852] | -
Lysophospholipase L2 (2-acylglycerophosphoglycerol, n-C18:1) | 2-Acyl-sn-glycero-3-phosphoglycerol (n-C18:1) + H2O => Glycerophosphoglycerol + H+ + Octadecenoate (n-C18:1) | cytosol | - | pldB [S3852] | -
Phosphatidylglycerol phosphate phosphatase (periplasm, n-C14:0) | H2O + Phosphatidylglycerophosphate (didodecanoyl, n-C12:0) => Phosphatidylglycerol (didodecanoyl, n-C12:0) + Phosphate | periplasm | 3.1.3.27 | pgpA [S0363] or pgpB [S1365] | -
Phosphatidylglycerol phosphate phosphatase (periplasm, n-C14:0) | H2O + Phosphatidylglycerophosphate (ditetradecanoyl, n-C14:0) => Phosphatidylglycerol (ditetradecanoyl, n-C14:0) + Phosphate | periplasm | - | pgpA [S0363] or pgpB [S1365] | -
Phosphatidylglycerol phosphate phosphatase (periplasm, n-C14:1) | H2O + Phosphatidylglycerophosphate (ditetradec-7-enoyl, n-C14:1) => Phosphatidylglycerol (ditetradec-7-enoyl, n-C14:1) + Phosphate | periplasm | - | pgpA [S0363] or pgpB [S1365] | -
Phosphatidylglycerol phosphate phosphatase (periplasm, n-C16:0) | H2O + Phosphatidylglycerophosphate (dihexadecanoyl, n-C16:0) => Phosphatidylglycerol (dihexadecanoyl, n-C16:0) + Phosphate | periplasm | 3.1.3.27 | pgpA [S0363] or pgpB [S1365] | -
Phosphatidylglycerol phosphate phosphatase (periplasm, n-C16:1) | H2O + Phosphatidylglycerophosphate (dihexadec-9-enoyl, n-C16:1) => Phosphatidylglycerol (dihexadec-9-enoyl, n-C16:1) + Phosphate | periplasm | 3.1.3.27 | pgpA [S0363] or pgpB [S1365] | -
Phosphatidylglycerol phosphate phosphatase (periplasm, n-C18:0) | H2O + Phosphatidylglycerophosphate (dioctadecanoyl, n-C18:0) => Phosphatidylglycerol (dioctadecanoyl, n-C18:0) + Phosphate | periplasm | 3.1.3.27 | pgpA [S0363] or pgpB [S1365] | -
Phosphatidylglycerol phosphate phosphatase (periplasm, n-C18:1) | H2O + Phosphatidylglycerophosphate (dioctadec-11-enoyl, n-C18:1) => Phosphatidylglycerol (dioctadec-11-enoyl, n-C18:1) + Phosphate | periplasm | 3.1.3.27 | pgpA [S0363] or pgpB [S1365] | -
Phospholipase A1 (phosphatidylethanolamine, n-C12:0) (periplasm) | H2O + Phosphatidylethanolamine (didodecanoyl, n-C12:0) => 2-Acyl-sn-glycero-3-phosphoethanolamine (n-C12:0) + Dodecanoate (n-C12:0) + H+ | periplasm | - | pldA [S3856] | -
Phospholipase A1 (phosphatidylethanolamine, n-C14:0) (periplasm) | H2O + Phosphatidylethanolamine (ditetradecanoyl, n-C14:0) => 2-Acyl-sn-glycero-3-phosphoethanolamine (n-C14:0) + H+ + Tetradecanoate (n-C14:0) | periplasm | - | pldA [S3856] | -
Phospholipase A1 (phosphatidylethanolamine, n-C14:1) (periplasm) | H2O + Phosphatidylethanolamine (ditetradec-7-enoyl, n-C14:1) => 2-Acyl-sn-glycero-3-phosphoethanolamine (n-C14:1) + H+ + Tetradecenoate (n-C14:1) | periplasm | - | pldA [S3856] | -
Phospholipase A1 (phosphatidylethanolamine, n-C16:0) (periplasm) | H2O + Phosphatidylethanolamine (dihexadecanoyl, n-C16:0) => 2-Acyl-sn-glycero-3-phosphoethanolamine (n-C16:0) + H+ + Hexadecanoate (n-C16:0) | periplasm | 3.1.1.32 | pldA [S3856] | -
Phospholipase A1 (phosphatidylethanolamine, n-C16:1) (periplasm) | H2O + Phosphatidylethanolamine (dihexadec-9enoyl, n-C16:1) => 2-Acyl-sn-glycero-3-phosphoethanolamine (n-C16:1) + H+ + Hexadecenoate (n-C16:1) | periplasm | - | pldA [S3856] | -
Phospholipase A1 (phosphatidylethanolamine, n-C18:0) (periplasm) | H2O + Phosphatidylethanolamine (dioctadecanoyl, n-C18:0) => 2-Acyl-sn-glycero-3-phosphoethanolamine (n-C18:0) + H+ + Octadecanoate (n-C18:0) | periplasm | 3.1.1.32 | pldA [S3856] | -
Phospholipase A1 (phosphatidylethanolamine, n-C18:1) (periplasm) | H2O + Phosphatidylethanolamine (dioctadec-11-enoyl, n-C18:1) => 2-Acyl-sn-glycero-3-phosphoethanolamine (n-C18:1) + H+ + Octadecenoate (n-C18:1) | periplasm | - | pldA [S3856] | -
Phospholipase A2 (phosphatidylethanolamine, n-C12:0) (periplasm) | H2O + Phosphatidylethanolamine (didodecanoyl, n-C12:0) => 1-Acyl-sn-glycero-3-phosphoethanolamine (n-C12:0) + Dodecanoate (n-C12:0) + H+ | periplasm | - | pldA [S3856] | -
Phospholipase A2 (phosphatidylethanolamine, n-C14:0) (periplasm) | H2O + Phosphatidylethanolamine (ditetradecanoyl, n-C14:0) => 1-Acyl-sn-glycero-3-phosphoethanolamine (n-C14:0) + H+ + Tetradecanoate (n-C14:0) | periplasm | - | pldA [S3856] | -
Phospholipase A2 (phosphatidylethanolamine, n-C14:1) (periplasm) | H2O + Phosphatidylethanolamine (ditetradec-7-enoyl, n-C14:1) => 1-Acyl-sn-glycero-3-phosphoethanolamine (n-C14:1) + H+ + Tetradecenoate (n-C14:1) | periplasm | - | pldA [S3856] | -
Phospholipase A2 (phosphatidylethanolamine, n-C16:0) (periplasm) | H2O + Phosphatidylethanolamine (dihexadecanoyl, n-C16:0) => 1-Acyl-sn-glycero-3-phosphoethanolamine (n-C16:0) + H+ + Hexadecanoate (n-C16:0) | periplasm | - | pldA [S3856] | -
Phospholipase A2 (phosphatidylethanolamine, n-C16:1) (periplasm) | H2O + Phosphatidylethanolamine (dihexadec-9enoyl, n-C16:1) => 1-Acyl-sn-glycero-3-phosphoethanolamine (n-C16:1) + H+ + Hexadecenoate (n-C16:1) | periplasm | - | pldA [S3856] | -
Phospholipase A2 (phosphatidylethanolamine, n-C18:0) (periplasm) | H2O + Phosphatidylethanolamine (dioctadecanoyl, n-C18:0) => 1-Acyl-sn-glycero-3-phosphoethanolamine (n-C18:0) + H+ + Octadecanoate (n-C18:0) | periplasm | - | pldA [S3856] | -
Phospholipase A2 (phosphatidylethanolamine, n-C18:1) (periplasm) | H2O + Phosphatidylethanolamine (dioctadec-11-enoyl, n-C18:1) => 1-Acyl-sn-glycero-3-phosphoethanolamine (n-C18:1) + H+ + Octadecenoate (n-C18:1) | periplasm | - | pldA [S3856] | -

Subsystem: Glycerophospholipid Metabolism